folate polyglutamylation in an organism or community that the file does not name
Subsystem of Andres (Talon-Jost/SynCom), a genome-scale metabolic model of an organism or community that the file does not name. It holds 7 reactions and 5 genes.

1. 7,8-dihydropteroate:L-glutamate ligase (ADP-forming), EC 6.3.2.12
   ATP + L-Glutamate + Dihydropteroate -> Phosphate + H+ + ADP + Dihydrofolate  (cytosol)
   Genes: gnl_DSMZ_unitig_0_quiver_consensus_2220525_2221766

2. Tetrahydrofolate:L-glutamate gamma-ligase (ADP-forming), EC 6.3.2.17
   ATP + L-Glutamate + Tetrahydrofolate -> Phosphate + H+ + ADP + THF-L-glutamate  (cytosol)
   Genes: gnl_DSMZ_unitig_0_quiver_consensus_2220507_2221784

3. Formate:tetrahydrofolate ligase (ADP-forming), EC 6.3.4.3
   ATP + Formate + Tetrahydrofolate -> Phosphate + ADP + 10-Formyltetrahydrofolate  (cytosol)

4. 10-Formyltetrahydrofolate:L-glutamate ligase (ADP-forming), EC 6.3.2.12
   ATP + L-Glutamate + 10-Formyltetrahydrofolate -> Phosphate + H+ + ADP + 10-Formyl-THF-L-glutamate  (cytosol)
   Genes: gnl_DSMZ_unitig_0_quiver_consensus_2220525_2221766

5. 10-Formyltetrahydrofolyl L-glutamate:L-glutamate gamma-ligase (ADP-forming), EC 6.3.2.17
   ATP + L-Glutamate + 10-Formyl-THF-L-glutamate -> Phosphate + H+ + ADP + 10-Formyl-THF-polyglutamate  (cytosol)
   Genes: gnl_DSMZ_unitig_0_quiver_consensus_2220507_2221784

6. 5,10-Methylenetetrahydrofolate:glycine hydroxymethyltransferase, EC 2.1.2.1
   H2O + Glycine + 5-10-Methylenetetrahydrofolate <-> L-Serine + Tetrahydrofolate  (cytosol)
   Genes: gnl_DSMZ_unitig_0_quiver_consensus_3557862_3559133 or gnl_DSMZ_unitig_0_quiver_consensus_6111511_6112755 or gnl_DSMZ_unitig_0_quiver_consensus_6486741_6485491

7. 5,10-methylenetetrahydromethanopterin:glycine hydroxymethyltransferase, EC 2.1.2.1
   L-Serine + H4MPT -> H2O + Glycine + 5,10-Methylenetetrahydromethanopterin  (cytosol)
   Genes: gnl_DSMZ_unitig_0_quiver_consensus_3557862_3559133 or gnl_DSMZ_unitig_0_quiver_consensus_6111511_6112755 or gnl_DSMZ_unitig_0_quiver_consensus_6486741_6485491 Closed in the default model.